pyruvate fermentation to butanol I in an organism or community that the file does not name
Subsystem of GCA_013009555.1 (dienerlab/2026_strain_course), a genome-scale metabolic model of an organism or community that the file does not name. It holds 10 reactions and 12 genes.

- NADP + Ethanol ⇌ H+ + NADPH + Acetaldehyde in the cytosol. Ethanol:NADP+ oxidoreductase (EC 1.1.1.2), encoded by CP046176_1_1849 or CP046176_1_1869 or CP046176_1_2647 or CP046176_1_3449 or CP046176_1_4116 or CP046176_1_42.
- NADP + Glycerol ⇌ H+ + NADPH + D-Glyceraldehyde in the cytosol. Glycerol:NADP+ oxidoreductase (EC 1.1.1.21), encoded by CP046176_1_1849 or CP046176_1_1851 or CP046176_1_1869 or CP046176_1_2644 or CP046176_1_2647 or CP046176_1_2867 or CP046176_1_3449 or CP046176_1_3840 or CP046176_1_3841 or CP046176_1_4116 or CP046176_1_42.
- NAD + CoA + Butanal ⇌ H+ + NADH + Butyryl-CoA in the cytosol. butanal:NAD+ oxidoreductase (CoA-acylating) (EC 1.2.1.10), no gene assigned.
- NADPH + Mevaldate → NADP + Mevalonic acid in the cytosol. (R)-Mevalonate:NADP+ oxidoreductase (EC 1.1.1.2), encoded by CP046176_1_1849 or CP046176_1_1869 or CP046176_1_2647 or CP046176_1_3449 or CP046176_1_4116 or CP046176_1_42.
- NADP + Tryptophol ⇌ H+ + NADPH + Indoleacetaldehyde in the cytosol. indole-3-ethanol:NADP+ oxidoreductase (EC 1.1.1.2), encoded by CP046176_1_1849 or CP046176_1_1869 or CP046176_1_2647 or CP046176_1_3449 or CP046176_1_4116 or CP046176_1_42.
- H+ + NADH + Butanal ⇌ NAD + n-Butanol in the cytosol. rxn02527 (EC 1.1.1.-), encoded by CP046176_1_1869 or CP046176_1_3449 or CP046176_1_42.
- H+ + NADPH + Butanal ⇌ NADP + n-Butanol in the cytosol. rxn02528 (EC 1.1.1.2), encoded by CP046176_1_1849 or CP046176_1_1869 or CP046176_1_2647 or CP046176_1_3449 or CP046176_1_4116 or CP046176_1_42.
- NADP + 6-Hydroxyhexanoate ⇌ H+ + NADPH + 6-Oxohexanoate in the cytosol. 6-Hydroxyhexanoate:NADP+ oxidoreductase (EC 1.1.1.2), encoded by CP046176_1_1849 or CP046176_1_1869 or CP046176_1_2647 or CP046176_1_3449 or CP046176_1_4116 or CP046176_1_42.
- CO2 + H+ + Acetyl-CoA + 2 Reducedferredoxin ⇌ Pyruvate + CoA + 2 Oxidizedferredoxin in the cytosol. pyruvate ferredoxin oxidoreductase (EC 1.2.7.1), no gene assigned.
- 2 NADH + 2 Oxidizedferredoxin + Crotonyl-CoA → 2 NAD + Butyryl-CoA + 2 Reducedferredoxin in the cytosol. Butyryl-CoA dehydrogenase (Etf complex) (EC 1.3.1.109), encoded by CP046176_1_3575.

Genes: CP046176_1_1849, CP046176_1_1869, CP046176_1_2647, CP046176_1_3449, CP046176_1_4116, CP046176_1_42, CP046176_1_1851, CP046176_1_2644, CP046176_1_2867, CP046176_1_3840, CP046176_1_3841, CP046176_1_3575